One subsystem of Lactobacillus johnsonii strain UBA1154 (Tjmoutinho/Lactobacillus), a genome-scale metabolic model of Lactobacillus johnsonii: 5 reactions and 7 genes.
The model file names no subsystems; reactions are grouped by the subsystem or pathway that their identifiers have in BiGG, VMH, KEGG or MetaCyc, so a group may be only a fragment of its pathway.

- Pyruvate + Malonyl-CoA <=> Acetyl-CoA + Oxaloacetate in the cytosol. Malonyl-CoA:pyruvate carboxytransferase (EC 2.1.3.1), encoded by 33959_._343_._peg_._1227.
- Pyruvate + D-methylmalonyl-CoA <=> Oxaloacetate + Propionyl-CoA in the cytosol. (S)-2-Methyl-3-oxopropanoyl-CoA:pyruvate carboxyltransferase (EC 2.1.3.1), encoded by 33959_._343_._peg_._1227.
- Phosphate + Propionyl-CoA <=> CoA + Propionyl phosphate in the cytosol. propanoyl-CoA:phosphate propanoyltransferase (EC 2.3.1.-, 2.3.1.222, 2.3.1.8), encoded by 33959_._343_._peg_._521.
- ATP + Propionate <=> ADP + Propionyl phosphate in the cytosol. ATP:propanoate phosphotransferase (EC 2.7.2.1, 2.7.2.15), encoded by 33959_._343_._peg_._1005 or 33959_._343_._peg_._1073.
- NAD + 2-Hydroxybutyrate <=> NADH + H+ + 2-Oxobutyrate in the cytosol. 2-Hydroxybutyrate:NAD+ oxidoreductase (EC 1.1.1.27), encoded by 33959_._343_._peg_._1263 or 33959_._343_._peg_._181 or 33959_._343_._peg_._223.

Subsystem: Propanoate metabolism